A KEGG organism pathway
Organism: Chryseobacterium sp. IHB B 17019 (Prokaryotes > Bacteria > Bacteroidota > Chryseobacterium)
The steps and any description are KEGG's general ones. This genome's genes are matched to them by orthology.

Reactions
- L-Tyrosine => L-Tyrosyl-tRNA(Tyr). ATP + L-Tyrosine + tRNA(Tyr) <=> AMP + Diphosphate + L-Tyrosyl-tRNA(Tyr) (R02918, EC 6.1.1.1). Catalysed by tyrosyl-tRNA synthetase: ATE47_02800.
- L-Alanine => L-Alanyl-tRNA. ATP + L-Alanine + tRNA(Ala) <=> AMP + Diphosphate + L-Alanyl-tRNA (R03038, EC 6.1.1.7). Catalysed by alanyl-tRNA synthetase: ATE47_03825.
- L-Arginine => L-Arginyl-tRNA(Arg). ATP + L-Arginine + tRNA(Arg) <=> AMP + Diphosphate + L-Arginyl-tRNA(Arg) (R03646, EC 6.1.1.19). Catalysed by arginyl-tRNA synthetase: ATE47_12770.
- L-Asparagine => L-Asparaginyl-tRNA(Asn). ATP + L-Asparagine + tRNA(Asn) <=> AMP + Diphosphate + L-Asparaginyl-tRNA(Asn) (R03648, EC 6.1.1.22). Catalysed by asparaginyl-tRNA synthetase: ATE47_11550.
- L-Cysteine => L-Cysteinyl-tRNA(Cys). ATP + L-Cysteine + tRNA(Cys) <=> AMP + Diphosphate + L-Cysteinyl-tRNA(Cys) (R03650, EC 6.1.1.16). Catalysed by cysteinyl-tRNA synthetase: ATE47_14630.
- L-Glutamate => L-Glutamyl-tRNA(Gln). ATP + L-Glutamate + tRNA(Gln) <=> AMP + Diphosphate + L-Glutamyl-tRNA(Gln) (R03651, EC 6.1.1.24). Catalysed by nondiscriminating glutamyl-tRNA synthetase: ATE47_13740.
- L-Glutamine => Glutaminyl-tRNA. ATP + L-Glutamine + tRNA(Gln) <=> AMP + Diphosphate + Glutaminyl-tRNA (R03652, EC 6.1.1.18). Catalysed by glutaminyl-tRNA synthetase: ATE47_10420.
- Glycine => Glycyl-tRNA(Gly). ATP + Glycine + tRNA(Gly) <=> AMP + Diphosphate + Glycyl-tRNA(Gly) (R03654, EC 6.1.1.14). Catalysed by glycyl-tRNA synthetase: ATE47_16050.
- L-Histidine => L-Histidyl-tRNA(His). ATP + L-Histidine + tRNA(His) <=> AMP + Diphosphate + L-Histidyl-tRNA(His) (R03655, EC 6.1.1.21). Catalysed by histidyl-tRNA synthetase: ATE47_08330.
- L-Isoleucine => L-Isoleucyl-tRNA(Ile). ATP + L-Isoleucine + tRNA(Ile) <=> AMP + Diphosphate + L-Isoleucyl-tRNA(Ile) (R03656, EC 6.1.1.5). Catalysed by isoleucyl-tRNA synthetase: ATE47_18425.
- L-Leucine => L-Leucyl-tRNA. ATP + L-Leucine + tRNA(Leu) <=> AMP + Diphosphate + L-Leucyl-tRNA (R03657, EC 6.1.1.4). Catalysed by leucyl-tRNA synthetase: ATE47_13550.
- L-Lysine => L-Lysyl-tRNA. ATP + L-Lysine + tRNA(Lys) <=> AMP + Diphosphate + L-Lysyl-tRNA (R03658, EC 6.1.1.6). Catalysed by lysyl-tRNA synthetase, class II: ATE47_04805.
- L-Methionine => L-Methionyl-tRNA. ATP + L-Methionine + tRNA(Met) <=> AMP + Diphosphate + L-Methionyl-tRNA (R03659, EC 6.1.1.10). Catalysed by methionyl-tRNA synthetase: ATE47_05105.
- L-Methionyl-tRNA + 10-Formyltetrahydrofolate <=> Tetrahydrofolate + N-Formylmethionyl-tRNA (R03940, EC 2.1.2.9). Catalysed by methionyl-tRNA formyltransferase: ATE47_12080.
- L-Phenylalanine => L-Phenylalanyl-tRNA(Phe). ATP + L-Phenylalanine + tRNA(Phe) <=> AMP + Diphosphate + L-Phenylalanyl-tRNA(Phe) (R03660, EC 6.1.1.20). Catalysed by phenylalanyl-tRNA synthetase alpha chain: ATE47_01855; phenylalanyl-tRNA synthetase beta chain: ATE47_09195.
- L-Proline => L-Prolyl-tRNA(Pro). ATP + L-Proline + tRNA(Pro) <=> AMP + Diphosphate + L-Prolyl-tRNA(Pro) (R03661, EC 6.1.1.15). Catalysed by prolyl-tRNA synthetase: ATE47_03910.
- L-Serine => L-Seryl-tRNA(Ser). ATP + L-Serine + tRNA(Ser) <=> AMP + Diphosphate + L-Seryl-tRNA(Ser) (R03662, EC 6.1.1.11). Catalysed by seryl-tRNA synthetase: ATE47_18160.
- L-Threonine => L-Threonyl-tRNA(Thr). ATP + L-Threonine + tRNA(Thr) <=> AMP + Diphosphate + L-Threonyl-tRNA(Thr) (R03663, EC 6.1.1.3). Catalysed by threonyl-tRNA synthetase: ATE47_07075.
- L-Tryptophan => L-Tryptophanyl-tRNA(Trp). ATP + L-Tryptophan + tRNA(Trp) <=> AMP + Diphosphate + L-Tryptophanyl-tRNA(Trp) (R03664, EC 6.1.1.2). Catalysed by tryptophanyl-tRNA synthetase: ATE47_18395.
- L-Valine => L-Valyl-tRNA(Val). ATP + L-Valine + tRNA(Val) <=> AMP + Diphosphate + L-Valyl-tRNA(Val) (R03665, EC 6.1.1.9). Catalysed by valyl-tRNA synthetase: ATE47_11520.
- L-Aspartate => L-Aspartyl-tRNA(Asp). tRNA(Asp) + L-Aspartate + ATP <=> L-Aspartyl-tRNA(Asp) + Diphosphate + AMP (R05577, EC 6.1.1.12). Catalysed by aspartyl-tRNA synthetase: ATE47_13430.
- L-Glutamate => L-Glutamyl-tRNA(Glu). tRNA(Glu) + L-Glutamate + ATP <=> L-Glutamyl-tRNA(Glu) + Diphosphate + AMP (R05578, EC 6.1.1.24). Catalysed by nondiscriminating glutamyl-tRNA synthetase: ATE47_13740.
- L-Serine => L-Seryl-tRNA(Sec). ATP + L-Serine + tRNA(Sec) <=> AMP + Diphosphate + L-Seryl-tRNA(Sec) (R08218, EC 6.1.1.11). Catalysed by seryl-tRNA synthetase: ATE47_18160.

Other genes on the map
- ATE47_00020: tRNA-Ala [K14218]
- ATE47_06975: tRNA-Ala [K14218]
- ATE47_14010: tRNA-Ala [K14218]
- ATE47_14035: tRNA-Ala [K14218]
- ATE47_18715: tRNA-Ala [K14218]
- ATE47_18740: tRNA-Ala [K14218]
- ATE47_18765: tRNA-Ala [K14218]
- ATE47_00625: tRNA-Arg [K14219]
- ATE47_02480: tRNA-Arg [K14219]
- ATE47_02500: tRNA-Arg [K14219]
- ATE47_06745: tRNA-Arg [K14219]
- ATE47_08735: tRNA-Arg [K14219]
- ATE47_09395: tRNA-Arg [K14219]
- ATE47_00630: tRNA-Asn [K14220]
- ATE47_17720: tRNA-Asn [K14220]
- ATE47_17725: tRNA-Asn [K14220]
- ATE47_02745: tRNA-Asp [K14221]
- ATE47_02750: tRNA-Asp [K14221]
- ATE47_02760: tRNA-Asp [K14221]
- ATE47_12250: tRNA-Cys [K14222]
- ATE47_00640: tRNA-Gln [K14223]
- ATE47_11855: tRNA-Gln [K14223]
- ATE47_12745: tRNA-Gln [K14223]
- ATE47_00635: tRNA-Glu [K14224]
- ATE47_15255: tRNA-Glu [K14224]
- ATE47_15270: tRNA-Glu [K14224]
- ATE47_15275: tRNA-Glu [K14224]
- ATE47_13200: tRNA-Gly [K14225]
- ATE47_13215: tRNA-Gly [K14225]
- ATE47_17280: tRNA-Gly [K14225]
- ATE47_00615: tRNA-His [K14226]
- ATE47_13505: tRNA-His [K14226]
- ATE47_00015: tRNA-Ile [K14227]
- ATE47_14015: tRNA-Ile [K14227]
- ATE47_14040: tRNA-Ile [K14227]
- ATE47_18710: tRNA-Ile [K14227]
- ATE47_18735: tRNA-Ile [K14227]
- ATE47_18760: tRNA-Ile [K14227]
- ATE47_00935: tRNA-Leu [K14228]
- ATE47_03550: tRNA-Leu [K14228]
- ATE47_17275: tRNA-Leu [K14228]
- ATE47_17285: tRNA-Leu [K14228]
- ATE47_00620: tRNA-Lys [K14229]
- ATE47_00930: tRNA-Lys [K14229]
- ATE47_00940: tRNA-Lys [K14229]
- ATE47_00445: tRNA-Met [K14230]
- ATE47_08560: tRNA-Met [K14230]
- ATE47_08565: tRNA-Met [K14230]
- ATE47_08570: tRNA-Met [K14230]
- ATE47_14195: tRNA-Met [K14230]
- ATE47_10450: tRNA-Phe [K14231]
- ATE47_10455: tRNA-Phe [K14231]
- ATE47_02485: tRNA-Pro [K14232]
- ATE47_02505: tRNA-Pro [K14232]
- ATE47_01665: tRNA-Ser [K14233]
- ATE47_02510: tRNA-Ser [K14233]
- ATE47_05480: tRNA-Ser [K14233]
- ATE47_05750: tRNA-Ser [K14233]
- ATE47_18815: tRNA-Ser [K14233]
- ATE47_13195: tRNA-Thr [K14234]
- ATE47_13210: tRNA-Thr [K14234]
- ATE47_13225: tRNA-Thr [K14234]
- ATE47_00645: tRNA-Trp [K14235]
- ATE47_13155: tRNA-Trp [K14235]
- ATE47_13205: tRNA-Tyr [K14236]
- ATE47_13220: tRNA-Tyr [K14236]
- ATE47_16850: tRNA-Val [K14237]
- ATE47_16855: tRNA-Val [K14237]

The pathway described above: Aminoacyl-tRNA biosynthesis - Chryseobacterium sp. IHB B 17019
KEGG pathway cih00970
Class: Genetic Information Processing > Translation
